Lactobacillus rhamnosus strain BPL5 (Tjmoutinho/Lactobacillus), a genome-scale metabolic model of Lacticaseibacillus rhamnosus: subsystems with one or two reactions
The model file names no subsystems; reactions are grouped by the subsystem or pathway that their identifiers have in BiGG, VMH, KEGG or MetaCyc, so a group may be only a fragment of its pathway.

1. trans-2-Methyl-5-isopropylhexa-2,5-dienal dehydrogenase, EC 1.2.1.-
   H2O + NAD + trans-2-Methyl-5-isopropylhexa-2,5-dienal <-> NADH + 2 H+ + trans-2-Methyl-5-isopropylhexa-2,5-dienoic acid  (cytosol)
   Genes: 47715_._130_._peg_._2141
2. cis-2-Methyl-5-isopropylhexa-2,5-dienal dehydrogenase, EC 1.2.1.-
   H2O + NAD + cis-2-Methyl-5-isopropylhexa-2,5-dienal <-> NADH + 2 H+ + cis-2-Methyl-5-isopropylhexa-2,5-dienoic acid  (cytosol)
   Genes: 47715_._130_._peg_._2141
Subsystem: Limonene and pinene degradation

1. S-ribosylhomocysteine lyase, EC 4.4.1.21
   S-Ribosylhomocysteine -> Homocysteine + 4-5-dihydroxy-2-3-pentanedione  (cytosol)
   Genes: 47715_._130_._peg_._1513
Subsystem: S-adenosyl-L-methionine cycle I

1. Guanosine aminohydrolase, EC 3.5.4.15
   H2O + H+ + Guanosine <-> NH3 + Xanthosine  (cytosol)
   Genes: 47715_._130_._peg_._736
Subsystem: superpathway of purines degradation in plants

1. sn-glycerol 3-phosphate:ubiquinone-8 oxidoreductase, EC 1.1.5.3, 1.1.99.5
   Glycerol-3-phosphate + Ubiquinone-8 -> Glycerone-phosphate + Ubiquinol-8  (cytosol)
   Genes: 47715_._130_._peg_._1623
2. anaerobic glycerol-3-phosphate dehydrogenase, EC 1.1.5.3, 1.1.99.5
   Glycerol-3-phosphate + 2-Demethylmenaquinone 8 <-> Glycerone-phosphate + 2-Demethylmenaquinol 8  (cytosol)
   Genes: 47715_._130_._peg_._1623
Subsystem: glycerol-3-phosphate to cytochrome bo oxidase electron transfer

1. D-arabinose-5-phosphate aldose-ketose-isomerase, EC 5.3.1.13
   D-Arabinose5-phosphate <-> D-Ribulose5-phosphate  (cytosol)
   Genes: 47715_._130_._peg_._2494
Subsystem: superpathway of (Kdo)2-lipid A biosynthesis

1. diphosphate phosphohydrolase, EC 3.6.1.1
   H2O + PPi -> 2 Phosphate + H+  (cytosol)
   Genes: 47715_._130_._peg_._749
Subsystem: (aminomethyl)phosphonate degradation

1. N-Acetyl-beta-alanine amidohydrolase, EC 3.5.1.21
   H2O + N-Acetyl-beta-alanine <-> Acetate + beta-Alanine  (cytosol)
   Genes: 47715_._130_._peg_._1927 or 47715_._130_._peg_._344
2. beta-alanyl-CoA ammonia-lyase (acryloyl-CoA-forming), EC 4.3.1.6
   beta-Alanyl-CoA <-> NH3 + Acrylyl-CoA  (cytosol)
   Genes: 47715_._130_._peg_._2371
Subsystem: beta-Alanine metabolism

1. CTP:ethanolamine-phosphate cytidylyltransferase, EC 2.7.7.14
   CTP + Ciliatine <-> PPi + H+ + CMPciliatine  (cytosol)
   Genes: 47715_._130_._peg_._472
Subsystem: Phosphonate and phosphinate metabolism

1. 2-deoxy-D-gluconate 3-dehydrogenase, EC 1.1.1.125
   NAD + 2-Deoxy-D-gluconate <-> NADH + H+ + 3-Dehydro-2-deoxy-D-gluconate  (cytosol)
   Genes: 47715_._130_._peg_._2493
Subsystem: 2-deoxy-D-glucose 6-phosphate degradation

1. N-(D-1-carboxyethyl)-beta-alanine:NAD+ oxidoreductase (beta-alanine-forming), EC 1.5.1.26
   H2O + NAD + beta-Alanopine <-> NADH + Pyruvate + H+ + beta-Alanine  (cytosol)
   Genes: 47715_._130_._peg_._778
Subsystem: pyruvate fermentation to opines

1. Acetyl-CoA:acetyl-CoA C-acetyltransferase, EC 2.3.1.9
   2 Acetyl-CoA <-> CoA + Acetoacetyl-CoA  (cytosol)
   Genes: 47715_._130_._peg_._366 or 47715_._130_._peg_._366
2. primary_alcohol:NAD+ oxidoreductase, EC 1.1.1.1, 1.1.1.71
   NAD + 1-Alcohol <-> NADH + H+ + RCHO  (cytosol)
   Genes: 47715_._130_._peg_._1506 or 47715_._130_._peg_._2510
Subsystem: Fatty Acid Degradation

1. rxn07312, EC 2.1.1.41
   S-Adenosyl-L-methionine + Cycloartenol <-> S-Adenosyl-homocysteine + H+ + 24-Methylenecycloartanol  (cytosol)
   Genes: 47715_._130_._peg_._779
2. S-Adenosyl-L-methionine:zymosterol C-methyltransferase, EC 2.1.1.41
   S-Adenosyl-L-methionine + Zymosterol <-> S-Adenosyl-homocysteine + H+ + Fecosterol  (cytosol)
   Genes: 47715_._130_._peg_._779
Subsystem: Steroid biosynthesis

1. sucrose:sucrose 1'-beta-D-fructosyltransferase, EC 2.4.1.99
   2 Sucrose <-> D-Glucose + 1F-beta-D-Fructosylsucrose  (cytosol)
   Genes: 47715_._130_._peg_._2427 or 47715_._130_._peg_._346
Subsystem: fructan biosynthesis

1. glycerol transport in/out via diffusion reversible
   Glycerol [cytosol] <-> Glycerol [extracellular]
   Genes: 47715_._130_._peg_._1478 or 47715_._130_._peg_._1624
Subsystem: glycerol degradation I

1. ATP:3'-dephospho-CoA 5-triphosphoribosyltransferase, EC 2.4.2.52, 2.7.8.25
   ATP + Dephospho-CoA <-> Adenine + 2'-(5''-triphosphoribosyl)-3'-dephospho-CoA  (cytosol)
   Genes: 47715_._130_._peg_._1000
Subsystem: citrate lyase activation

1. rxn03762, EC 2.5.1.66
   L-Arginine + Glyceraldehyde3-phosphate <-> Phosphate + H+ + L-N2-(2-Carboxyethyl)arginine  (cytosol)
   Genes: 47715_._130_._peg_._2639
Subsystem: Clavulanic acid biosynthesis

1. Acylamide aminohydrolase, EC 3.5.1.4
   H2O + Benzamide -> NH3 + Benzoate  (cytosol)
   Genes: 47715_._130_._peg_._2280
Subsystem: Aminobenzoate degradation

1. acetyl-CoA:acetoacetyl-CoA C-acetyltransferase (thioester-hydrolysing, carboxymethyl-forming), EC 2.3.3.10, 4.1.3.5
   H2O + Acetyl-CoA + Acetoacetyl-CoA -> CoA + H+ + HMG-CoA  (cytosol)
   Genes: 47715_._130_._peg_._368
Subsystem: Synthesis and degradation of ketone bodies

1. Glutathione: 15-HPETE oxidoreductase, EC 1.11.1.9
   2 GSH + 15(S)-HPETE <-> H2O + Oxidized glutathione + 15(S)-HETE  (cytosol)
   Genes: 47715_._130_._peg_._1355
2. Glutathione: 5-HPETE oxidoreductase, EC 1.11.1.9
   2 GSH + 5(S)-HPETE <-> H2O + Oxidized glutathione + 5-HETE  (cytosol)
   Genes: 47715_._130_._peg_._1355
Subsystem: Arachidonic acid metabolism

1. rxn07261, EC 2.7.8.1
   CMP + 2 H+ + Plasmenylethanolamine <-> CDPethanolamine + 1-Alkenyl-2-acylglycerol  (cytosol)
   Genes: 47715_._130_._peg_._892
2. CDPethanolamine:1-alkyl-2-acylglycerol ethanolaminephosphotransferase, EC 2.7.8.1
   CDPethanolamine + 1-Alkyl-2-acylglycerol <-> CMP + 2 H+ + 1-Alkyl-2-acylglycerophosphoethanolamine  (cytosol)
   Genes: 47715_._130_._peg_._892
Subsystem: Ether lipid metabolism

1. ATP:lipoate adenylyltransferase, EC 2.7.7.63
   ATP + Lipoate <-> PPi + Lipoyl-AMP  (cytosol)
   Genes: 47715_._130_._peg_._693
Subsystem: Lipoic acid metabolism

1. UDP galactose:undecaprenyl-phosphate galactose phosphotransferase, EC 2.7.8.6
   UDP-galactose + Undecaprenylphosphate <-> UMP + alpha-D-Galactosyl-diphosphoundecaprenol  (cytosol)
   Genes: 47715_._130_._peg_._158 or 47715_._130_._peg_._195
Subsystem: succinoglycan biosynthesis

1. selenophosphate:L-seryl-tRNASec selenium transferase, EC 2.9.1.1
   H+ + Selenophosphate + L-Seryl-tRNA(Sec) <-> Phosphate + L-Selenocysteinyl-tRNA(Sec)  (cytosol)
   Genes: 47715_._130_._peg_._1259 or 47715_._130_._peg_._466
Subsystem: Selenocompound metabolism

1. L-ascorbate 6-phosphate lactonase, EC 3.1.1.-
   H2O + L-Ascorbate 6-phosphate -> 3-keto-L-gulonate-6-phosphate  (cytosol)
   Genes: 47715_._130_._peg_._1810 or 47715_._130_._peg_._2446
2. rxn07493, EC 2.7.7.-, 2.7.7.69
   Phosphate + H+ + GDP-L-galactose <-> GDP + L-Galactose 1-phosphate  (cytosol)
   Genes: 47715_._130_._peg_._782
Subsystem: Ascorbate and aldarate metabolism

1. rxn03921, EC 1.2.1.-
   H2O + NAD + 1-Hydroxy-2-naphthaldehyde <-> NADH + 2 H+ + 1-Hydroxy-2-naphthoate  (cytosol)
   Genes: 47715_._130_._peg_._2141
2. 2-formylbenzoate:NAD+ oxidoreductase, EC 1.2.1.78
   H2O + NAD + o-Formylbenzoic acid <-> NADH + 2 H+ + Phthalate  (cytosol)
   Genes: 47715_._130_._peg_._2141
Subsystem: Polycyclic aromatic hydrocarbon degradation

1. 6-Amino-2-oxohexanoate cyclation
   2-Oxo-6-aminocaproate -> H2O + H+ + delta1-Piperideine-2-carboxylate  (cytosol)
2. N2-(D-1-carboxylethyl)-L-lysine:NADP+ oxidoreductase (L-lysine-forming), EC 1.5.1.16
   H2O + NADP + Lysopine <-> NADPH + Pyruvate + L-Lysine + H+  (cytosol)
   Genes: 47715_._130_._peg_._343
Subsystem: Lysine degradation

1. S-Adenosyl-L-methionine:5,7,4'-trihydroxyflavone 4'-O-methyltransferase, EC 2.1.1.75
   S-Adenosyl-L-methionine + Apigenin <-> S-Adenosyl-homocysteine + H+ + Acacetin  (cytosol)
   Genes: 47715_._130_._peg_._96
Subsystem: Flavone and flavonol biosynthesis

1. Farnesyl diphosphate:Isopentenyl diphosphate farnesyl cistransferase, EC 2.5.1.-
   Isopentenyldiphosphate + Farnesyldiphosphate -> PPi + H+ + trans,trans,cis-Geranylgeranyl diphosphate  (cytosol)
   Genes: 47715_._130_._peg_._578
Subsystem: rubber biosynthesis

1. nitrite:NADP+ oxidoreductase, EC 1.7.1.2, 1.7.1.3
   H2O + NADP + Nitrite <-> NADPH + H+ + Nitrate  (cytosol)
   Genes: 47715_._130_._peg_._1338
Subsystem: Nitrogen metabolism

1. dimethylallyl-diphosphate:leachianone-G 2''-dimethylallyltransferase, EC 2.5.1.71
   DMAPP + Leachianone G <-> PPi + H+ + Sophoraflavanone G  (cytosol)
   Genes: 47715_._130_._peg_._502
Subsystem: sophoraflavanone G biosynthesis

1. Phosphoenolpyruvate:glycerone phosphotransferase, EC 2.7.1.121
   Phosphoenolpyruvate + Glycerone <-> Pyruvate + Glycerone-phosphate  (cytosol)
   Genes: 47715_._130_._peg_._1743 or 47715_._130_._peg_._1743 or 47715_._130_._peg_._1742 or 47715_._130_._peg_._1741
Subsystem: glycerol degradation V

1. rxn11040, EC 1.1.1.343, 1.1.1.44
   NAD + 6-Phospho-D-gluconate <-> NADH + CO2 + D-Ribulose5-phosphate  (cytosol)
   Genes: 47715_._130_._peg_._1982 or 47715_._130_._peg_._478
Subsystem: heterolactic fermentation

1. F(1)-ATPase, EC 3.6.3.14, 7.1.2.2
   ADP [cytosol] + Phosphate [cytosol] + 4 H+ [extracellular] <-> H2O [cytosol] + ATP [cytosol] + 3 H+ [cytosol]
   Genes: 47715_._130_._peg_._990 and 47715_._130_._peg_._991 and 47715_._130_._peg_._993 and 47715_._130_._peg_._994 and 47715_._130_._peg_._995
Subsystem: ATP biosynthesis

1. alanine racemase, EC 5.1.1.1
   L-Alanine <-> D-Alanine  (cytosol)
   Genes: 47715_._130_._peg_._2648 or 47715_._130_._peg_._1998
2. D-AlanineD-Alanine ligase (ADP-forming), EC 6.3.2.4
   ATP + 2 D-Alanine -> ADP + Phosphate + H+ + Ala-Ala  (cytosol)
Subsystem: D-Alanine metabolism

1. CTP:3-deoxy-D-manno-octulosonate cytidylyltransferase, EC 2.7.7.38
   CTP + KDO -> PPi + H+ + CMP-KDO  (cytosol)
   Genes: 47715_._130_._peg_._579
Subsystem: Lipopolysaccharide biosynthesis

1. D-lactate dehydrogenase, EC 1.1.-.-, 1.1.2.4, 1.1.5.-
   D-Lactate + Ubiquinone-8 -> Pyruvate + Ubiquinol-8  (cytosol)
   Genes: 47715_._130_._peg_._2094 or 47715_._130_._peg_._34
Subsystem: superpathway of methylglyoxal degradation

1. dihydronicotinamide adenine dinucleotide-coenzyme Q reductase, EC 1.6.5.2, 1.6.5.3, 1.6.5.9
   NADH + H+ + Ubiquinone-8 -> NAD + Ubiquinol-8  (cytosol)
   Genes: 47715_._130_._peg_._2635
Subsystem: aerobic respiration I (cytochrome c)

1. 2'-hydroxybiphenyl-2-sulfinate sulfohydrolase, EC 3.13.1.3
   H2O + 2'-Hydroxybiphenyl-2-sulfinate <-> Sulfite + 2-Biphenylol  (cytosol)
   Genes: 47715_._130_._peg_._1823 or 47715_._130_._peg_._1824 or 47715_._130_._peg_._2507
Subsystem: dibenzothiophene desulfurization

1. 3-Ketolactose galactohydrolase, EC 3.2.1.23
   H2O + 3-Ketolactose <-> beta-D-Glucose + 3-Keto-beta-D-galactose  (cytosol)
   Genes: 47715_._130_._peg_._1926
Subsystem: lactose degradation II

1. violaxanthin-neoxanthin isomerase (epoxide-opening), EC 5.3.99.9
   Violaxanthin <-> Neoxanthin  (cytosol)
   Genes: 47715_._130_._peg_._2839 or 47715_._130_._peg_._57
2. violaxanthin-neoxanthin isomerase (epoxide-opening), EC 5.3.99.9
   9'-cis-Neoxanthin <-> 9-cis-Violaxanthin  (cytosol)
   Genes: 47715_._130_._peg_._2839 or 47715_._130_._peg_._57
Subsystem: Carotenoid biosynthesis

1. (Z)-phenylacetaldehyde-oxime hydro-lyase, EC 4.99.1.7
   (Z)-Phenylacetaldehyde oxime <-> H2O + Benzyl cyanide  (cytosol)
   Genes: 47715_._130_._peg_._2648
Subsystem: Cyanoamino acid metabolism

1. geranylgeranyl-diphosphate:isopentenyl-diphosphate transtransferase, EC 2.5.1.81
   Isopentenyldiphosphate + Geranylgeranyl diphosphate -> PPi + H+ + pendp  (cytosol)
   Genes: (47715_._130_._peg_._23 or 47715_._130_._peg_._2882) or 47715_._130_._peg_._2883
Subsystem: ophiobolin F biosynthesis

1. Trichloroethanol:NAD+ oxidoreductase, EC 1.1.1.1
   NADH + H+ + Chloral hydrate <-> H2O + NAD + Trichloroethanol  (cytosol)
   Genes: 47715_._130_._peg_._1506 or 47715_._130_._peg_._2510
Subsystem: Metabolism of xenobiotics by cytochrome P450

1. CMP-N-acetylneuraminate:alpha-N-acetylneuraminyl-2,3-beta-D-galactoside alpha-2,8-N-acetylneuraminyltransferase, EC 2.4.99.8
   CMP-N-acetylneuraminate + GM3 <-> CMP + H+ + GD3  (cytosol)
   Genes: 47715_._130_._peg_._523
2. D-Galactosyl-N-acetyl-D-galactosaminyl-(N-acetylneuraminyl)-D- galactosyl-D-glucosylceramide galactohydrolase, EC 3.2.1.23
   H2O + GM1 <-> Galactose + GM2  (cytosol)
   Genes: 47715_._130_._peg_._1926
Subsystem: Glycosphingolipid biosynthesis - ganglio series

1. 4-Carboxymuconolactone carboxy-lyase, EC 4.1.1.44
   H+ + 4-Carboxymuconolactone -> CO2 + 3-oxoadipate-enol-lactone  (cytosol)
   Genes: 47715_._130_._peg_._941 or 47715_._130_._peg_._942
2. 4-hydroxybenzoate,NADPH:oxygen oxidoreductase (1-hydroxylating, decarboxylating), EC 1.14.13.64
   H2O + NADP + CO2 + Quinol -> NADPH + O2 + 2 H+ + 4-Hydroxybenzoate  (cytosol)
Subsystem: Benzoate degradation

1. acyl-coenzyme A ligase, EC 6.2.1.3
   ATP + CoA + ocdca -> PPi + AMP + H+ + strcoa  (cytosol)
   Genes: 47715_._130_._peg_._2748
2. acyl-coenzyme A ligase, EC 6.2.1.3
   ATP + CoA + Myristic acid -> PPi + AMP + H+ + Myristoyl-CoA  (cytosol)
   Genes: 47715_._130_._peg_._2748
Subsystem: long-chain fatty acid activation

1. rxn02604, EC 3.2.1.119
   Mandelonitrile + Vicianose <-> H2O + (R)-Vicianin  (cytosol)
   Genes: 47715_._130_._peg_._1787 or 47715_._130_._peg_._1808 or 47715_._130_._peg_._2482
Subsystem: vicianin bioactivation

1. rxn04658, EC 1.2.1.-
   NADPH + H+ + N2-Acetyl-L-aminoadipyl-delta-phosphate -> NADP + Phosphate + N2-Acetyl-L-aminoadipate semialdehyde  (cytosol)
   Genes: 47715_._130_._peg_._2141
Subsystem: L-lysine biosynthesis V

1. 2-Oxoglutarate dehydrogenase complex, EC 1.2.1.M9, 1.2.4.2, 1.8.1.4
   NAD + CoA + 2-Oxoglutarate <-> NADH + CO2 + Succinyl-CoA  (cytosol)
   Genes: 47715_._130_._peg_._1722
Subsystem: superpathway of cytosolic glycolysis (plants), pyruvate dehydrogenase and TCA cycle

1. 5-fluorouridine monophosphate:diphosphate phospho-alpha-D-ribosyl-transferase, EC 2.4.2.10
   PRPP + 5-FU <-> PPi + 5-Fluorouridine monophosphate  (cytosol)
   Genes: 47715_._130_._peg_._396
2. 5'-deoxy-5-fluorocytidine aminohydrolase, EC 3.5.4.5
   H2O + H+ + 5'-Deoxy-5-fluorocytidine <-> NH3 + Doxifluridine  (cytosol)
   Genes: 47715_._130_._peg_._520
Subsystem: Drug metabolism - other enzymes

1. AMID5, EC 3.5.1.4
   H2O + Acrylamide -> NH3 + Acrylate  (cytosol)
   Genes: 47715_._130_._peg_._2280
Subsystem: Styrene degradation

1. methyloxaloacetate carboxy-lyase (2-oxobutanoate-forming), EC 4.1.1.3
   CO2 + 2-Oxobutyrate <-> H+ + Methyloxaloacetate  (cytosol)
   Genes: 47715_._130_._peg_._673
Subsystem: C5-Branched dibasic acid metabolism

1. 4-Hydroxyphenylpyruvate:oxygen oxidoreductase (decarboxylating), EC 1.2.3.13
   O2 + 2 p-hydroxyphenylpyruvate <-> 2 CO2 + 2 4-Hydroxyphenylacetate  (cytosol)
   Genes: 47715_._130_._peg_._370 or 47715_._130_._peg_._50
2. 3,4-Dihydroxyphenylethyleneglycol:NAD+ oxidoreductase, EC 1.1.1.1
   NAD + 3,4-Dihydroxyphenylethyleneglycol <-> NADH + H+ + 3,4-Dihydroxymandelaldehyde  (cytosol)
   Genes: 47715_._130_._peg_._1506 or 47715_._130_._peg_._2510
Subsystem: Tyrosine metabolism

1. ATP:Sedoheptulose 7-phosphate 1-phosphotransferase, EC 2.7.1.11
   ATP + Sedoheptulose7-phosphate <-> ADP + H+ + Sedoheptulose 1,7-bisphosphate  (cytosol)
   Genes: 47715_._130_._peg_._802 or 47715_._130_._peg_._950
Subsystem: sedoheptulose bisphosphate bypass

1. D-glucose-6-phosphate:NADP+ 1-oxidoreductase, EC 1.1.1.363, 1.1.1.49
   NADP + D-glucose-6-phosphate <-> NADPH + H+ + 6-phospho-D-glucono-1-5-lactone  (cytosol)
   Genes: 47715_._130_._peg_._1504
Subsystem: pentose phosphate pathway (oxidative branch) I

1. S-adenosyl-L-methionine:S-adenosyl-L-methionine 3-amino-3-carboxypropyltransferase, EC 2.5.1.43
   3 S-Adenosyl-L-methionine <-> 4 H+ + 3 5-Methylthioadenosine + Nicotianamine  (cytosol)
   Genes: 47715_._130_._peg_._1690
Subsystem: 2'-deoxymugineic acid phytosiderophore biosynthesis

1. D-Arabinonate hydro-lyase, EC 4.2.1.5
   D-Arabinonate <-> H2O + 2-Dehydro-3-deoxy-D-xylonate  (cytosol)
   Genes: 47715_._130_._peg_._1746
Subsystem: superpathway of pentose and pentitol degradation

1. UDP-N-acetyl-D-mannosamine:N-acetyl-beta-D-glucosaminyldiphosphoundecaprenol beta-1,4-N-acetylmannosaminyltransferase, EC 2.4.1.187
   UDP-N-acetyl-D-mannosamine + Undecaprenyl diphospho N-acetyl-glucosamine -> UDP + N-Acetyl-beta-D-mannosaminyl-1,4-N-acetyl-D- glucosaminyldiphosphoundecaprenol  (cytosol)
Subsystem: poly(ribitol phosphate) wall teichoic acid biosynthesis I (B. subtilis)

1. 4-methyl-2-oxopentanoate:NAD+ oxidoreductase (CoA-mehtylpropanoylating), EC 1.2.1.25
   NAD + CoA + 4MOP -> NADH + CO2 + Isovaleryl-CoA  (cytosol)
Subsystem: L-leucine degradation I

1. 1,4-dihydroxy-2-naphthoate octaprenyltransferase, EC 2.5.1.74
   1-4-Dihydroxy-2-naphthoate + Farnesylfarnesylgeraniol -> CO2 + PPi + 2-Demethylmenaquinol 8  (cytosol)
2. S-adenosylmethione:2-demthylmenaquinole methyltransferase (menaquinone 8), EC 2.1.1.163
   S-Adenosyl-L-methionine + 2-Demethylmenaquinol 8 -> S-Adenosyl-homocysteine + H+ + Menaquinol 8  (cytosol)
Subsystem: superpathway of chorismate metabolism

1. (S)-3-methyl-2-oxopentanoate:NAD+ 2-oxidoreductase (CoA-methylbutanoylating), EC 1.2.1.-, 1.2.1.25
   NAD + CoA + 3MOP -> NADH + CO2 + 2-Methylbutyryl-CoA  (cytosol)
Subsystem: L-isoleucine degradation I

1. S-adenosyl-L-methionine:N,N-dimethylglycine N-methyltransferase, EC 2.1.1.-, 2.1.1.157, 2.1.1.161
   S-Adenosyl-homocysteine + H+ + BET -> S-Adenosyl-L-methionine + Dimethylglycine  (cytosol)
2. S-adenosyl-L-methionine:sarcosine N-methyltransferase, EC 2.1.1.-, 2.1.1.156, 2.1.1.157
   S-Adenosyl-homocysteine + H+ + Dimethylglycine -> S-Adenosyl-L-methionine + Sarcosine  (cytosol)
Subsystem: glycine betaine biosynthesis IV (from glycine)

1. UDP-N-acetyl-D-glucosamine:undecaprenyl-phosphate N-acetyl-D-glucosamine phosphotransferase, EC 2.7.8.33
   UDP-N-acetylglucosamine + Undecaprenylphosphate -> UMP + Undecaprenyl diphospho N-acetyl-glucosamine  (cytosol)
Subsystem: enterobacterial common antigen biosynthesis